Pathway: Lipoic acid metabolism - Wolbachia endosymbiont of Drosophila ananassae
KEGG pathway wea00785
Organism: Wolbachia endosymbiont of Drosophila ananassae (Prokaryotes > Bacteria > Alphaproteobacteria > Wolbachia)
Projected from a reference pathway through KEGG orthologs, so not all of it need apply to this organism.
Class: Metabolism > Metabolism of cofactors and vitamins

## Pyruvate oxidation, pyruvate => acetyl-CoA (module M00307, complete in this genome)
1) Pyruvate + Thiamin diphosphate => 2-(alpha-Hydroxyethyl)thiamine diphosphate. Pyruvate + Thiamin diphosphate <=> 2-(alpha-Hydroxyethyl)thiamine diphosphate + CO2 (R00014, EC 1.2.4.1). Catalysed by pyruvate dehydrogenase E1 component subunit alpha: pdhA (EA652_0325); pyruvate dehydrogenase E1 component subunit beta: EA652_0292.
2) 2-(alpha-Hydroxyethyl)thiamine diphosphate + Enzyme N6-(lipoyl)lysine <=> [Dihydrolipoyllysine-residue acetyltransferase] S-acetyldihydrolipoyllysine + Thiamin diphosphate (R03270, EC 1.2.4.1). Catalysed by pyruvate dehydrogenase E1 component subunit alpha: pdhA; pyruvate dehydrogenase E1 component subunit beta: EA652_0292.
3) [Dihydrolipoyllysine-residue acetyltransferase] S-acetyldihydrolipoyllysine => Acetyl-CoA + Enzyme N6-(dihydrolipoyl)lysine. Acetyl-CoA + Enzyme N6-(dihydrolipoyl)lysine <=> CoA + [Dihydrolipoyllysine-residue acetyltransferase] S-acetyldihydrolipoyllysine (R02569, EC 2.3.1.12). Catalysed by pyruvate dehydrogenase E2 component (dihydrolipoyllysine-residue acetyltransferase): EA652_1144.
Alternative to steps 1-3: Pyruvate => Acetyl-CoA. Pyruvate + CoA + NAD+ <=> Acetyl-CoA + CO2 + NADH + H+ (R00209, EC 1.2.1.104). Catalysed by pyruvate dehydrogenase E1 component subunit alpha: pdhA; pyruvate dehydrogenase E1 component subunit beta: EA652_0292; dihydrolipoyl dehydrogenase: EA652_0484, EA652_0716; pyruvate dehydrogenase E2 component (dihydrolipoyllysine-residue acetyltransferase): EA652_1144.
4) Enzyme N6-(dihydrolipoyl)lysine <=> Enzyme N6-(lipoyl)lysine. Enzyme N6-(dihydrolipoyl)lysine + NAD+ <=> Enzyme N6-(lipoyl)lysine + NADH + H+ (R07618, EC 1.8.1.4). Catalysed by dihydrolipoyl dehydrogenase: EA652_0484, EA652_0716.

## Lipoic acid biosynthesis, plants and bacteria, octanoyl-ACP => dihydrolipoyl-E2/H (module M00881, complete in this genome)
1) Octanoyl-[acp] => [Lipoyl-carrier protein E2]-N6-octanoyl-L-lysine. Octanoyl-[acp] + Lipoyl-carrier protein E2 <=> [Lipoyl-carrier protein E2]-N6-octanoyl-L-lysine + Acyl-carrier protein (R12427, EC 2.3.1.181). Catalysed by lipoyl(octanoyl) transferase: lipB (EA652_0966).
2) [Lipoyl-carrier protein E2]-N6-octanoyl-L-lysine => Enzyme N6-(dihydrolipoyl)lysine. [Lipoyl-carrier protein E2]-N6-octanoyl-L-lysine + [Fe-S] cluster scaffold protein carrying a [4Fe-4S]2+ cluster + 2 S-Adenosyl-L-methionine + 2 Reduced [2Fe-2S] ferredoxin + 8 H+ <=> Enzyme N6-(dihydrolipoyl)lysine + [Fe-S] cluster scaffold protein + 2 Hydrogen sulfide + 4 Fe2+ + 2 L-Methionine + 2 5'-Deoxyadenosine + 2 Oxidized [2Fe-2S] ferredoxin (R12423, EC 2.8.1.8). Catalysed by lipoyl synthase: lipA (EA652_0399).
3) From the substrate of step 1: Octanoyl-[acp] => [Glycine cleavage system H]-N6-octanoyl-L-lysine. Octanoyl-[acp] + Glycine cleavage system H <=> [Glycine cleavage system H]-N6-octanoyl-L-lysine + Acyl-carrier protein (R12428, EC 2.3.1.181). Catalysed by lipoyl(octanoyl) transferase: lipB.
4) [Glycine cleavage system H]-N6-octanoyl-L-lysine => Dihydrolipoylprotein. [Glycine cleavage system H]-N6-octanoyl-L-lysine + [Fe-S] cluster scaffold protein carrying a [4Fe-4S]2+ cluster + 2 S-Adenosyl-L-methionine + 2 Reduced [2Fe-2S] ferredoxin + 8 H+ <=> Dihydrolipoylprotein + [Fe-S] cluster scaffold protein + 2 Hydrogen sulfide + 4 Fe2+ + 2 L-Methionine + 2 5'-Deoxyadenosine + 2 Oxidized [2Fe-2S] ferredoxin (R12424, EC 2.8.1.8). Catalysed by lipoyl synthase: lipA.

## Further reactions
Dihydrolipoylprotein <=> Lipoylprotein. Dihydrolipoylprotein + NAD+ <=> Lipoylprotein + NADH + H+ (R03815, EC 1.8.1.4). Catalysed by dihydrolipoyl dehydrogenase: EA652_0484, EA652_0716.
2-Oxoglutarate + Thiamin diphosphate => 3-Carboxy-1-hydroxypropyl-ThPP. 2-Oxoglutarate + Thiamin diphosphate <=> 3-Carboxy-1-hydroxypropyl-ThPP + CO2 (R00621, EC 1.2.4.2). Catalysed by 2-oxoglutarate dehydrogenase E1 component: sucA (EA652_1332).
3-Carboxy-1-hydroxypropyl-ThPP + Enzyme N6-(lipoyl)lysine <=> [Dihydrolipoyllysine-residue succinyltransferase] S-succinyldihydrolipoyllysine + Thiamin diphosphate (R03316, EC 1.2.4.2). Catalysed by 2-oxoglutarate dehydrogenase E1 component: sucA.
[Dihydrolipoyllysine-residue succinyltransferase] S-glutaryldihydrolipoyllysine => Enzyme N6-(dihydrolipoyl)lysine + Glutaryl-CoA. Glutaryl-CoA + Enzyme N6-(dihydrolipoyl)lysine <=> CoA + [Dihydrolipoyllysine-residue succinyltransferase] S-glutaryldihydrolipoyllysine (R02571, EC 2.3.1.61). Catalysed by 2-oxoglutarate dehydrogenase E2 component (dihydrolipoamide succinyltransferase): sucB (EA652_0357).
[Dihydrolipoyllysine-residue succinyltransferase] S-succinyldihydrolipoyllysine => Succinyl-CoA + Enzyme N6-(dihydrolipoyl)lysine. Succinyl-CoA + Enzyme N6-(dihydrolipoyl)lysine <=> CoA + [Dihydrolipoyllysine-residue succinyltransferase] S-succinyldihydrolipoyllysine (R02570, EC 2.3.1.61). Catalysed by 2-oxoglutarate dehydrogenase E2 component (dihydrolipoamide succinyltransferase): sucB.

## Modules complete in this genome
Pyruvate oxidation, pyruvate => acetyl-CoA (M00307)
Lipoic acid biosynthesis, plants and bacteria, octanoyl-ACP => dihydrolipoyl-E2/H (M00881)
